Pathway: Microbial metabolism in diverse environments - Actinokineospora sp. UTMC 2448 (part 1 of 2)
KEGG pathway actu01120
Organism: Actinokineospora sp. UTMC 2448 (Prokaryotes > Bacteria > Actinomycetota > Actinokineospora)
Derived from the reference map by orthology, which does not show that the pathway is active here.
Class: Pathway map

[Pentose phosphate pathway (Pentose phosphate cycle) (module M00004, complete in this genome)]
1. beta-D-Glucose 6-phosphate <=> D-Glucono-1,5-lactone 6-phosphate. beta-D-Glucose 6-phosphate + NADP+ <=> D-Glucono-1,5-lactone 6-phosphate + NADPH + H+ (R02736, EC 1.1.1.363, 1.1.1.49). Catalysed by glucose-6-phosphate 1-dehydrogenase: zwf (Actkin_03882). Alternatively: beta-D-Glucose 6-phosphate + NAD+ <=> D-Glucono-1,5-lactone 6-phosphate + NADH + H+ (R10907, EC 1.1.1.363). Catalysed by glucose-6-phosphate 1-dehydrogenase: zwf.
2. D-Glucono-1,5-lactone 6-phosphate <=> 6-Phospho-D-gluconate. D-Glucono-1,5-lactone 6-phosphate + H2O <=> 6-Phospho-D-gluconate (R02035, EC 3.1.1.31). Catalysed by 6-phosphogluconolactonase: pgl_2 (Actkin_03884); 6-phosphogluconolactonase: pgl_1 (Actkin_02715).
3. 6-Phospho-D-gluconate <=> D-Ribulose 5-phosphate. 6-Phospho-D-gluconate + NADP+ <=> D-Ribulose 5-phosphate + CO2 + NADPH + H+ (R01528, EC 1.1.1.44). Catalysed by 6-phosphogluconate dehydrogenase: gntZ (Actkin_00004). Alternatively: 6-Phospho-D-gluconate + NAD+ <=> D-Ribulose 5-phosphate + CO2 + NADH + H+ (R10221, EC 1.1.1.343). Catalysed by 6-phosphogluconate dehydrogenase: gntZ.
4. D-Ribulose 5-phosphate <=> D-Xylulose 5-phosphate (R01529, EC 5.1.3.1). Catalysed by ribulose-phosphate 3-epimerase: rpe (Actkin_03911).
5. From the product of step 3: D-Ribulose 5-phosphate <=> D-Ribose 5-phosphate. D-Ribose 5-phosphate <=> D-Ribulose 5-phosphate (R01056, EC 5.3.1.6). Catalysed by ribose 5-phosphate isomerase B: rpiB (Actkin_01325).
6. D-Ribose 5-phosphate + D-Xylulose 5-phosphate <=> Sedoheptulose 7-phosphate + D-Glyceraldehyde 3-phosphate. Sedoheptulose 7-phosphate + D-Glyceraldehyde 3-phosphate <=> D-Ribose 5-phosphate + D-Xylulose 5-phosphate (R01641, EC 2.2.1.1). Catalysed by transketolase: tktB (Actkin_03828), tkt (Actkin_03879).
7. Sedoheptulose 7-phosphate + D-Glyceraldehyde 3-phosphate <=> D-Erythrose 4-phosphate + D-Fructose 6-phosphate (R08575, EC 2.2.1.2). Catalysed by transaldolase: tal (Actkin_03880).
8. D-Erythrose 4-phosphate + D-Xylulose 5-phosphate <=> D-Fructose 6-phosphate + D-Glyceraldehyde 3-phosphate. D-Fructose 6-phosphate + D-Glyceraldehyde 3-phosphate <=> D-Erythrose 4-phosphate + D-Xylulose 5-phosphate (R01067, EC 2.2.1.1). Catalysed by transketolase: tktB, tkt.
9. D-Fructose 6-phosphate <=> alpha-D-Glucose 6-phosphate. alpha-D-Glucose 6-phosphate <=> D-Fructose 6-phosphate (R13199, EC 5.3.1.9). Catalysed by glucose-6-phosphate isomerase: pgi (Actkin_03881).
10. alpha-D-Glucose 6-phosphate <=> beta-D-Glucose 6-phosphate (R02739, EC 5.3.1.9). Catalysed by glucose-6-phosphate isomerase: pgi.

[Ectoine biosynthesis, aspartate => ectoine (module M00033, complete in this genome)]
1. L-Aspartate <=> 4-Phospho-L-aspartate. ATP + L-Aspartate <=> ADP + 4-Phospho-L-aspartate (R00480, EC 2.7.2.4). Catalysed by aspartate kinase: ask (Actkin_00247).
2. 4-Phospho-L-aspartate <=> L-Aspartate 4-semialdehyde. L-Aspartate 4-semialdehyde + Orthophosphate + NADP+ <=> 4-Phospho-L-aspartate + NADPH + H+ (R02291, EC 1.2.1.11). Catalysed by aspartate-semialdehyde dehydrogenase: asd (Actkin_00248).
3. L-Aspartate 4-semialdehyde <=> L-2,4-Diaminobutanoate. L-Glutamate + L-Aspartate 4-semialdehyde <=> 2-Oxoglutarate + L-2,4-Diaminobutanoate (R06977, EC 2.6.1.76). Catalysed by diaminobutyrate-2-oxoglutarate transaminase: ectB (Actkin_00429).
4. L-2,4-Diaminobutanoate <=> N(gamma)-Acetyldiaminobutyrate. L-2,4-Diaminobutanoate + Acetyl-CoA <=> N(gamma)-Acetyldiaminobutyrate + CoA (R06978, EC 2.3.1.178). Catalysed by L-2,4-diaminobutyric acid acetyltransferase: ectA_1 (Actkin_00428), ectA_2 (Actkin_03236).
5. N(gamma)-Acetyldiaminobutyrate <=> Ectoine. N(gamma)-Acetyldiaminobutyrate <=> H2O + Ectoine (R06979, EC 4.2.1.108). Catalysed by L-ectoine synthase: ectC_1 (Actkin_00430), ectC_2 (Actkin_03250).

[Entner-Doudoroff pathway, glucose-6P => glyceraldehyde-3P + pyruvate (module M00008, complete in this genome)]
1. beta-D-Glucose 6-phosphate <=> D-Glucono-1,5-lactone 6-phosphate. Reaction R02736 (zwf), as in step 1 of module M00004.
2. D-Glucono-1,5-lactone 6-phosphate <=> 6-Phospho-D-gluconate. Reaction R02035 (pgl_2, pgl_1), as in step 2 of module M00004.
3. 6-Phospho-D-gluconate <=> 2-Dehydro-3-deoxy-6-phospho-D-gluconate. 6-Phospho-D-gluconate <=> 2-Dehydro-3-deoxy-6-phospho-D-gluconate + H2O (R02036, EC 4.2.1.12). Catalysed by phosphogluconate dehydratase: edd (Actkin_01109).
4. 2-Dehydro-3-deoxy-6-phospho-D-gluconate <=> D-Glyceraldehyde 3-phosphate + Pyruvate (R05605, EC 4.1.2.14). Catalysed by 2-dehydro-3-deoxyphosphogluconate aldolase / (4S)-4-hydroxy-2-oxoglutarate aldolase: eda (Actkin_01108).

[Reductive pentose phosphate cycle (Calvin cycle) (module M00165, partly present)]
1. CO2 + D-Ribulose 1,5-bisphosphate <=> 3-Phospho-D-glycerate. Reaction R00024. No gene is listed for this step.
2. 3-Phospho-D-glycerate <=> 3-Phospho-D-glyceroyl phosphate. ATP + 3-Phospho-D-glycerate <=> ADP + 3-Phospho-D-glyceroyl phosphate (R01512, EC 2.7.2.3). Catalysed by phosphoglycerate kinase: pgk (Actkin_03898).
3. 3-Phospho-D-glyceroyl phosphate <=> D-Glyceraldehyde 3-phosphate. D-Glyceraldehyde 3-phosphate + Orthophosphate + NAD+ <=> 3-Phospho-D-glyceroyl phosphate + NADH + H+ (R01061, EC 1.2.1.12). Catalysed by glyceraldehyde 3-phosphate dehydrogenase (phosphorylating): gapA (Actkin_03899).
4. D-Glyceraldehyde 3-phosphate <=> Glycerone phosphate (R01015, EC 5.3.1.1). Catalysed by triosephosphate isomerase (TIM): tpiA (Actkin_03897).
5. D-Glyceraldehyde 3-phosphate + Glycerone phosphate <=> D-Fructose 1,6-bisphosphate. D-Fructose 1,6-bisphosphate <=> Glycerone phosphate + D-Glyceraldehyde 3-phosphate (R01068, EC 4.1.2.13). Catalysed by fructose-bisphosphate aldolase, class II: kbaY (Actkin_01116), fba (Actkin_06323).
6. D-Fructose 1,6-bisphosphate <=> D-Fructose 6-phosphate. D-Fructose 1,6-bisphosphate + H2O <=> D-Fructose 6-phosphate + Orthophosphate (R00762, EC 3.1.3.11). Catalysed by fructose-1,6-bisphosphatase II: glpX (Actkin_00749).
7. D-Fructose 6-phosphate + D-Glyceraldehyde 3-phosphate <=> D-Erythrose 4-phosphate + D-Xylulose 5-phosphate. Reaction R01067 (tktB, tkt), as in step 8 of module M00004.
8. D-Erythrose 4-phosphate + Glycerone phosphate <=> Sedoheptulose 1,7-bisphosphate. Sedoheptulose 1,7-bisphosphate <=> Glycerone phosphate + D-Erythrose 4-phosphate (R01829, EC 4.1.2.13). Catalysed by fructose-bisphosphate aldolase, class II: kbaY, fba.
9. From the product of step 7: D-Erythrose 4-phosphate + D-Fructose 6-phosphate <=> Sedoheptulose 7-phosphate + D-Glyceraldehyde 3-phosphate. Reaction R08575 (tal), as in step 7 of module M00004.
10. From the product of step 8: Sedoheptulose 1,7-bisphosphate <=> Sedoheptulose 7-phosphate. Reaction R01845. No gene is listed for this step.
11. Sedoheptulose 7-phosphate + D-Glyceraldehyde 3-phosphate <=> D-Ribose 5-phosphate + D-Xylulose 5-phosphate. Reaction R01641 (tktB, tkt), as in step 6 of module M00004.
12. D-Ribose 5-phosphate <=> D-Ribulose 5-phosphate. Reaction R01056 (rpiB), as in step 5 of module M00004.
13. From the product of step 11: D-Xylulose 5-phosphate <=> D-Ribulose 5-phosphate. Reaction R01529 (rpe), as in step 4 of module M00004.
14. D-Ribulose 5-phosphate <=> D-Ribulose 1,5-bisphosphate. Reaction R01523. No gene is listed for this step.

[Reductive citrate cycle (Arnon-Buchanan cycle) (module M00173, partly present)]
1. Acetyl-CoA <=> Pyruvate. 2 Reduced ferredoxin + Acetyl-CoA + CO2 + 2 H+ <=> 2 Oxidized ferredoxin + Pyruvate + CoA (R01196, EC 1.2.7.11). Catalysed by 2-oxoglutarate/2-oxoacid ferredoxin oxidoreductase subunit alpha: korA (Actkin_06002); 2-oxoglutarate/2-oxoacid ferredoxin oxidoreductase subunit beta: korB (Actkin_06003).
2. Pyruvate <=> Phosphoenolpyruvate. Reaction R00199 or R00206. No gene is listed for this step.
3. Phosphoenolpyruvate <=> Oxaloacetate. Reaction R00345. No gene is listed for this step.
* Alternative to steps 2-3: Pyruvate <=> Oxaloacetate. ATP + Pyruvate + HCO3- <=> ADP + Orthophosphate + Oxaloacetate (R00344, EC 6.4.1.1). Catalysed by pyruvate carboxylase: cfiB (Actkin_04930).
4. Oxaloacetate <=> (S)-Malate. (S)-Malate + NAD+ <=> Oxaloacetate + NADH + H+ (R00342, EC 1.1.1.37). Catalysed by malate dehydrogenase: mdh (Actkin_05805).
5. (S)-Malate <=> Fumarate. (S)-Malate <=> Fumarate + H2O (R01082, EC 4.2.1.2). Catalysed by fumarate hydratase, class I: fumA (Actkin_01671); fumarate hydratase, class II: fumC (Actkin_00753).
6. Fumarate <=> Succinate. Quinone + Succinate <=> Hydroquinone + Fumarate (R02164, EC 1.3.5.1). Catalysed by succinate dehydrogenase flavoprotein subunit: sdhA_1 (Actkin_01624), frdA (Actkin_05011), sdhA_2 (Actkin_05722); succinate dehydrogenase iron-sulfur subunit: frdB_1 (Actkin_01625), frdB_2 (Actkin_05010), sdhB (Actkin_05723); succinate dehydrogenase cytochrome b subunit: Actkin_05012, Actkin_05720; succinate dehydrogenase membrane anchor subunit: Actkin_05721.
7. Succinate <=> Succinyl-CoA. ATP + Succinate + CoA <=> ADP + Orthophosphate + Succinyl-CoA (R00405, EC 6.2.1.5). Catalysed by succinyl-CoA synthetase alpha subunit: sucD (Actkin_05825); succinyl-CoA synthetase beta subunit: sucC (Actkin_05826).
8. Succinyl-CoA <=> 2-Oxoglutarate. 2 Reduced ferredoxin + Succinyl-CoA + CO2 + 2 H+ <=> 2 Oxidized ferredoxin + 2-Oxoglutarate + CoA (R01197, EC 1.2.7.11, 1.2.7.3). Catalysed by 2-oxoglutarate/2-oxoacid ferredoxin oxidoreductase subunit alpha: korA; 2-oxoglutarate/2-oxoacid ferredoxin oxidoreductase subunit beta: korB.
9. 2-Oxoglutarate <=> Isocitrate. Isocitrate + NADP+ <=> 2-Oxoglutarate + CO2 + NADPH + H+ (R00267, EC 1.1.1.42). Catalysed by isocitrate dehydrogenase: icd (Actkin_05793).
10. Isocitrate <=> cis-Aconitate. Isocitrate <=> cis-Aconitate + H2O (R01900, EC 4.2.1.3). Catalysed by aconitate hydratase A / 2-methylisocitrate dehydratase: acnA (Actkin_04009).
11. cis-Aconitate <=> Citrate. Citrate <=> cis-Aconitate + H2O (R01325, EC 4.2.1.3). Catalysed by aconitate hydratase A / 2-methylisocitrate dehydratase: acnA.
12. Citrate <=> (3S)-Citryl-CoA. Reaction R01322. No gene is listed for this step.
13. (3S)-Citryl-CoA <=> Oxaloacetate + Acetyl-CoA. Reaction R00354. No gene is listed for this step.

[Phenylacetate degradation, phenylaxetate => acetyl-CoA/succinyl-CoA (module M00878, partly present)]
1. Phenylacetic acid <=> Phenylacetyl-CoA. ATP + Phenylacetic acid + CoA <=> AMP + Diphosphate + Phenylacetyl-CoA (R02539, EC 6.2.1.30). Catalysed by phenylacetate-CoA ligase: Actkin_01059.
2. Phenylacetyl-CoA <=> 2-(1,2-Epoxy-1,2-dihydrophenyl)acetyl-CoA. Phenylacetyl-CoA + Oxygen + NADPH + H+ <=> 2-(1,2-Epoxy-1,2-dihydrophenyl)acetyl-CoA + H2O + NADP+ (R09838, EC 1.14.13.149). Catalysed by ring-1,2-phenylacetyl-CoA epoxidase subunit PaaA: paaA (Actkin_06035); ring-1,2-phenylacetyl-CoA epoxidase subunit PaaB: paaB (Actkin_06034); ring-1,2-phenylacetyl-CoA epoxidase subunit PaaC: paaC (Actkin_06033); ring-1,2-phenylacetyl-CoA epoxidase subunit PaaD: paaD (Actkin_06032); ring-1,2-phenylacetyl-CoA epoxidase subunit PaaE: paaE (Actkin_06031).
3. 2-(1,2-Epoxy-1,2-dihydrophenyl)acetyl-CoA <=> 2-Oxepin-2(3H)-ylideneacetyl-CoA (R09837, EC 5.3.3.18). Catalysed by 2-(1,2-epoxy-1,2-dihydrophenyl)acetyl-CoA isomerase: paaG_1 (Actkin_00815).
4. 2-Oxepin-2(3H)-ylideneacetyl-CoA <=> 3-Oxo-5,6-dehydrosuberyl-CoA semialdehyde. 2-Oxepin-2(3H)-ylideneacetyl-CoA + H2O <=> 3-Oxo-5,6-dehydrosuberyl-CoA semialdehyde (R09836, EC 3.3.2.12). Catalysed by oxepin-CoA hydrolase / 3-oxo-5,6-dehydrosuberyl-CoA semialdehyde dehydrogenase: paaZ_2 (Actkin_02700).
5. 3-Oxo-5,6-dehydrosuberyl-CoA semialdehyde <=> 3-Oxo-5,6-dehydrosuberyl-CoA. 3-Oxo-5,6-dehydrosuberyl-CoA semialdehyde + NADP+ + H2O <=> 3-Oxo-5,6-dehydrosuberyl-CoA + NADPH + H+ (R09820, EC 1.2.1.91). Catalysed by oxepin-CoA hydrolase / 3-oxo-5,6-dehydrosuberyl-CoA semialdehyde dehydrogenase: paaZ_2.
6. 3-Oxo-5,6-dehydrosuberyl-CoA <=> 5-Carboxy-2-pentenoyl-CoA. 3-Oxo-5,6-dehydrosuberyl-CoA + CoA <=> 5-Carboxy-2-pentenoyl-CoA + Acetyl-CoA (R09839, EC 2.3.1.223). Catalysed by 2-(1,2-epoxy-1,2-dihydrophenyl)acetyl-CoA isomerase: paaG_1.
7. 5-Carboxy-2-pentenoyl-CoA <=> (3S)-3-Hydroxyadipyl-CoA. 5-Carboxy-2-pentenoyl-CoA + H2O <=> (3S)-3-Hydroxyadipyl-CoA (R06942, EC 4.2.1.17). Catalysed by enoyl-CoA hydratase: Actkin_05053, Actkin_06001; 3-hydroxyacyl-CoA dehydrogenase / enoyl-CoA hydratase / 3-hydroxybutyryl-CoA epimerase: fadJ_2 (Actkin_01813).
8. (3S)-3-Hydroxyadipyl-CoA <=> 3-Oxoadipyl-CoA. (3S)-3-Hydroxyadipyl-CoA + NAD+ <=> 3-Oxoadipyl-CoA + NADH + H+ (R06941, EC 1.1.1.157, 1.1.1.35). Catalysed by 3-hydroxybutyryl-CoA dehydrogenase: fadB2_1 (Actkin_00599), fadB2_2 (Actkin_02585), mmgB (Actkin_02878), fadB2_3 (Actkin_05097); 3-hydroxyacyl-CoA dehydrogenase / enoyl-CoA hydratase / 3-hydroxybutyryl-CoA epimerase: fadJ_2.
9. 3-Oxoadipyl-CoA <=> Succinyl-CoA. Succinyl-CoA + Acetyl-CoA <=> CoA + 3-Oxoadipyl-CoA (R00829, EC 2.3.1.16). Catalysed by acetyl-CoA acyltransferase: fadA_3 (Actkin_02351), paaJ (Actkin_01717).

[Formaldehyde assimilation, serine pathway (module M00346, partly present)]
1. Glycine <=> L-Serine. 5,10-Methylenetetrahydrofolate + Glycine + H2O <=> Tetrahydrofolate + L-Serine (R00945, EC 2.1.2.1). Catalysed by glycine hydroxymethyltransferase: glyA2 (Actkin_04518).
2. L-Serine <=> Hydroxypyruvate. L-Serine + Glyoxylate <=> Hydroxypyruvate + Glycine (R00588, EC 2.6.1.45). Catalysed by alanine-glyoxylate transaminase / serine-glyoxylate transaminase / serine-pyruvate transaminase: pucG (Actkin_01999).
3. Hydroxypyruvate <=> D-Glycerate. D-Glycerate + NAD+ <=> Hydroxypyruvate + NADH + H+ (R01388, EC 1.1.1.26). Catalysed by glyoxylate reductase: ghrB (Actkin_01567).
4. D-Glycerate <=> 2-Phospho-D-glycerate. D-Glycerate + ATP <=> 2-Phospho-D-glycerate + ADP (R08572, EC 2.7.1.165). Catalysed by glycerate 2-kinase: glxK (Actkin_01556).
5. 2-Phospho-D-glycerate <=> Phosphoenolpyruvate. 2-Phospho-D-glycerate <=> Phosphoenolpyruvate + H2O (R00658, EC 4.2.1.11). Catalysed by enolase 1/2/3: eno (Actkin_00679).
6. Phosphoenolpyruvate <=> Oxaloacetate. Reaction R00345. No gene is listed for this step.
7. Oxaloacetate <=> (S)-Malate. Reaction R00342 (mdh), as in step 4 of module M00173.
8. (S)-Malate <=> L-Malyl-CoA. Reaction R01256. No gene is listed for this step.
9. L-Malyl-CoA <=> Glyoxylate. L-Malyl-CoA <=> Acetyl-CoA + Glyoxylate (R00473, EC 4.1.3.24). Catalysed by malyl-CoA/(S)-citramalyl-CoA lyase: mcl1 (Actkin_00833).
10. Glyoxylate <=> Glycine. Reaction R00588 (pucG), as in step 2 of module M00346.

[F420 biosynthesis, archaea (module M00378, partly present)]
1. 5-Amino-6-(1-D-ribitylamino)uracil <=> 5-Amino-5-(4-hydroxybenzyl)-6-(D-ribitylimino)-5,6-dihydrouracil. 5-Amino-6-(1-D-ribitylamino)uracil + L-Tyrosine + S-Adenosyl-L-methionine <=> 5-Amino-5-(4-hydroxybenzyl)-6-(D-ribitylimino)-5,6-dihydrouracil + Iminoglycine + L-Methionine + 5'-Deoxyadenosine (R12161, EC 2.5.1.147). Catalysed by FO synthase: Actkin_03687.
2. 5-Amino-5-(4-hydroxybenzyl)-6-(D-ribitylimino)-5,6-dihydrouracil <=> 7,8-Didemethyl-8-hydroxy-5-deazariboflavin. 5-Amino-5-(4-hydroxybenzyl)-6-(D-ribitylimino)-5,6-dihydrouracil + S-Adenosyl-L-methionine <=> 7,8-Didemethyl-8-hydroxy-5-deazariboflavin + Ammonia + L-Methionine + 5'-Deoxyadenosine (R12162, EC 4.3.1.32). Catalysed by FO synthase: Actkin_03687.
3. New starting compound: (2S)-2-Phospholactate <=> (2S)-Lactyl-2-diphospho-5'-guanosine. (2S)-2-Phospholactate + GTP <=> (2S)-Lactyl-2-diphospho-5'-guanosine + Diphosphate (R09397, EC 2.7.7.68). Catalysed by 2-phospho-L-lactate/phosphoenolpyruvate guanylyltransferase: cofC (Actkin_04954).
4. (2S)-Lactyl-2-diphospho-5'-guanosine + 7,8-Didemethyl-8-hydroxy-5-deazariboflavin <=> Coenzyme F420-0. 7,8-Didemethyl-8-hydroxy-5-deazariboflavin + (2S)-Lactyl-2-diphospho-5'-guanosine <=> Coenzyme F420-0 + GMP (R09398, EC 2.7.8.28). Catalysed by LPPG:FO 2-phospho-L-lactate transferase: Actkin_05519.
5. Coenzyme F420-0 <=> Coenzyme F420-1. Coenzyme F420-0 + GTP + L-Glutamate <=> Coenzyme F420-1 + GDP + Orthophosphate (R09399, EC 6.3.2.31). Catalysed by dehydro coenzyme F420 reductase / coenzyme F420-0:L-glutamate ligase / coenzyme F420-1:gamma-L-glutamate ligase: fbiB_3 (Actkin_05520).
6. Coenzyme F420-1 <=> Coenzyme F420. Coenzyme F420-1 + GTP + L-Glutamate <=> Coenzyme F420 + GDP + Orthophosphate (R09400, EC 6.3.2.34). Catalysed by dehydro coenzyme F420 reductase / coenzyme F420-0:L-glutamate ligase / coenzyme F420-1:gamma-L-glutamate ligase: fbiB_3.

[Assimilatory sulfate reduction, sulfate => H2S (module M00176, partly present)]
1. Sulfate <=> Adenylyl sulfate. ATP + Sulfate <=> Diphosphate + Adenylyl sulfate (R00529, EC 2.7.7.4). Catalysed by sulfate adenylyltransferase subunit 1: cysNC (Actkin_01428); sulfate adenylyltransferase subunit 2: cysD (Actkin_01429).
2. Adenylyl sulfate <=> 3'-Phosphoadenylyl sulfate. Reaction R00509. No gene is listed for this step.
3. 3'-Phosphoadenylyl sulfate <=> Sulfite. Thioredoxin + 3'-Phosphoadenylyl sulfate <=> Thioredoxin disulfide + Sulfite + Adenosine 3',5'-bisphosphate (R02021, EC 1.8.4.8). Catalysed by phosphoadenosine phosphosulfate reductase: cysH (Actkin_01430).
4. Sulfite <=> Hydrogen sulfide. Hydrogen sulfide + 6 Oxidized ferredoxin + 3 H2O <=> Sulfite + 6 Reduced ferredoxin + 6 H+ (R00859, EC 1.8.7.1). Catalysed by sulfite reductase (ferredoxin): sir (Actkin_01432).

[Assimilatory nitrate reduction, nitrate => ammonia (module M00531, partly present)]
1. Nitrate <=> Nitrite. Nitrite + Acceptor + H2O <=> Nitrate + Reduced acceptor (R00798, EC 1.7.99.-). Catalysed by assimilatory nitrate reductase electron transfer subunit: nasD_1 (Actkin_00897); assimilatory nitrate reductase catalytic subunit: nasC_1 (Actkin_00896).
2. Nitrite <=> Ammonia. Ammonia + 3 NAD+ + 2 H2O <=> Nitrite + 3 NADH + 3 H+ (R00787, EC 1.7.1.15). Catalysed by nitrite reductase (NADH) large subunit: nasD_2 (Actkin_00900); nitrite reductase (NADH) small subunit: nirD (Actkin_00901).

[Further reactions]
* Acetyl-CoA <=> Malonyl-CoA. ATP + Acetyl-CoA + HCO3- <=> ADP + Orthophosphate + Malonyl-CoA (R00742, EC 6.4.1.2). Catalysed by acetyl-CoA carboxylase, biotin carboxylase subunit: accC_2 (Actkin_05752); acetyl-CoA carboxylase biotin carboxyl carrier protein: accB (Actkin_05753); acetyl-CoA/propionyl-CoA/long-chain acyl-CoA carboxylase, biotin carboxylase, biotin carboxyl carrier protein: accC_1 (Actkin_05640).
* 3-Hydroxypropionyl-CoA <=> Propenoyl-CoA. 3-Hydroxypropionyl-CoA <=> Propenoyl-CoA + H2O (R03045, EC 4.2.1.17). Catalysed by enoyl-CoA hydratase: Actkin_05053, Actkin_06001; 3-hydroxyacyl-CoA dehydrogenase / enoyl-CoA hydratase / 3-hydroxybutyryl-CoA epimerase: fadJ_2.
* Propanoyl-CoA <=> (S)-Methylmalonyl-CoA. ATP + Propanoyl-CoA + HCO3- <=> ADP + Orthophosphate + (S)-Methylmalonyl-CoA (R01859, EC 6.4.1.3). Catalysed by propionyl-CoA carboxylase beta subunit: accD5_2 (Actkin_02681); acetyl-CoA/propionyl-CoA/long-chain acyl-CoA carboxylase, biotin carboxylase, biotin carboxyl carrier protein: accC_1; propionyl-CoA/long-chain acyl-CoA carboxylase carboxyl transferase subunit: accD5_3 (Actkin_05646); acyl-CoA carboxylase epsilon subunit: Actkin_05645.
* (S)-Methylmalonyl-CoA <=> (R)-Methylmalonyl-CoA. (R)-Methylmalonyl-CoA <=> (S)-Methylmalonyl-CoA (R02765, EC 5.1.99.1). Catalysed by methylmalonyl-CoA/ethylmalonyl-CoA epimerase: Actkin_05081.
* (R)-Methylmalonyl-CoA <=> Succinyl-CoA (R00833, EC 5.4.99.2). Catalysed by methylmalonyl-CoA mutase: mutB (Actkin_05569), mutA (Actkin_05570).
* Propanoyl-CoA <=> L-erythro-3-Methylmalyl-CoA. Propanoyl-CoA + Glyoxylate <=> L-erythro-3-Methylmalyl-CoA (R00934, EC 4.1.3.24). Catalysed by malyl-CoA/(S)-citramalyl-CoA lyase: mcl1.
* (3S)-Citramalyl-CoA <=> Acetyl-CoA + Pyruvate (R00237, EC 4.1.3.25). Catalysed by malyl-CoA/(S)-citramalyl-CoA lyase: mcl1.
* Crotonoyl-CoA <=> (S)-3-Hydroxybutanoyl-CoA. (S)-3-Hydroxybutanoyl-CoA <=> Crotonoyl-CoA + H2O (R03026, EC 4.2.1.17). Catalysed by enoyl-CoA hydratase: Actkin_05053, Actkin_06001; 3-hydroxyacyl-CoA dehydrogenase / enoyl-CoA hydratase / 3-hydroxybutyryl-CoA epimerase: fadJ_2.
* (S)-3-Hydroxybutanoyl-CoA <=> Acetoacetyl-CoA. (S)-3-Hydroxybutanoyl-CoA + NAD+ <=> Acetoacetyl-CoA + NADH + H+ (R01975, EC 1.1.1.35). Catalysed by 3-hydroxyacyl-CoA dehydrogenase / enoyl-CoA hydratase / 3-hydroxybutyryl-CoA epimerase: fadJ_2.
* Acetoacetyl-CoA <=> Acetyl-CoA. 2 Acetyl-CoA <=> CoA + Acetoacetyl-CoA (R00238, EC 2.3.1.16, 2.3.1.9). Catalysed by acetyl-CoA C-acetyltransferase: fadA_1 (Actkin_00704), fadA_2 (Actkin_01812), fadA_3, bktB (Actkin_04739), Actkin_05080, fadI (Actkin_06399); acetyl-CoA acyltransferase: fadA_3, paaJ.
* (2S)-Ethylmalonyl-CoA <=> (2R)-Ethylmalonyl-CoA (R09979, EC 5.1.99.1). Catalysed by methylmalonyl-CoA/ethylmalonyl-CoA epimerase: Actkin_05081.
* (2R)-Ethylmalonyl-CoA <=> (2S)-Methylsuccinyl-CoA (R09292, EC 5.4.99.63). Catalysed by ethylmalonyl-CoA mutase: scpA_3 (Actkin_05108).
* Oxaloacetate + Acetyl-CoA <=> Citrate. Citrate + CoA <=> Acetyl-CoA + H2O + Oxaloacetate (R00351, EC 2.3.3.1). Catalysed by citrate synthase: citA (Actkin_00518), gltA2 (Actkin_00528).
* Isocitrate <=> Oxalosuccinate. Isocitrate + NADP+ <=> Oxalosuccinate + NADPH + H+ (R01899, EC 1.1.1.42). Catalysed by isocitrate dehydrogenase: icd.
* Oxalosuccinate <=> 2-Oxoglutarate. Oxalosuccinate <=> 2-Oxoglutarate + CO2 (R00268, EC 1.1.1.42). Catalysed by isocitrate dehydrogenase: icd.
* 2-Oxoglutarate <=> L-Glutamate. L-Glutamate + NADP+ + H2O <=> 2-Oxoglutarate + Ammonia + NADPH + H+ (R00248, EC 1.4.1.13, 1.4.1.4). Catalysed by glutamate dehydrogenase (NADP+): gdhA (Actkin_03424); glutamate synthase (NADPH) large chain: gltB_1 (Actkin_04500), gltB_4 (Actkin_04618); glutamate synthase (NADPH) small chain: gltB_2 (Actkin_04501), gltB_3 (Actkin_04617).
* L-Glutamate <=> L-threo-3-Methylaspartate. L-threo-3-Methylaspartate <=> L-Glutamate (R00262, EC 5.4.99.1). Catalysed by methylaspartate mutase sigma subunit: Actkin_01214, Actkin_04378; methylaspartate mutase epsilon subunit: mutE_1 (Actkin_01215), mutE_2 (Actkin_04377).
* 5-Aminopentanamide <=> 5-Aminopentanoate. 5-Aminopentanamide + H2O <=> 5-Aminopentanoate + Ammonia (R02273, EC 3.5.1.30). Catalysed by 5-aminopentanamidase: ramA_1 (Actkin_02927).
* 5-Oxopentanoate <=> Glutarate. 5-Oxopentanoate + NAD+ + H2O <=> Glutarate + NADH + H+ (R02401, EC 1.2.1.20). Catalysed by succinate-semialdehyde dehydrogenase / glutarate-semialdehyde dehydrogenase: gabD2 (Actkin_04604).
* (S)-2-Hydroxyglutarate <=> 2-Oxoglutarate. (S)-2-Hydroxyglutarate + Quinone <=> 2-Oxoglutarate + Hydroquinone (R12217, EC 1.1.5.13). Catalysed by (S)-2-hydroxyglutarate dehydrogenase: lhgO (Actkin_00148).
* trans-Cinnamate <=> cis-3-(3-Carboxyethenyl)-3,5-cyclohexadiene-1,2-diol. trans-Cinnamate + Oxygen + NADH + H+ <=> cis-3-(3-Carboxyethenyl)-3,5-cyclohexadiene-1,2-diol + NAD+ (R06783, EC 1.14.12.19). Catalysed by 3-phenylpropionate/trans-cinnamate dioxygenase ferredoxin reductase component: thcD (Actkin_04894); 3-phenylpropionate/trans-cinnamate dioxygenase ferredoxin component: andAb (Actkin_03858).
* trans-3-Hydroxycinnamate <=> trans-2,3-Dihydroxycinnamate. trans-3-Hydroxycinnamate + Oxygen + NADH + H+ <=> trans-2,3-Dihydroxycinnamate + H2O + NAD+ (R06787, EC 1.14.13.127). Catalysed by 3-(3-hydroxy-phenyl)propionate hydroxylase: mhpA (Actkin_02550), pcpB_6 (Actkin_05848).
* Acetate <=> Acetyl phosphate. ATP + Acetate <=> ADP + Acetyl phosphate (R00315, EC 2.7.2.1). Catalysed by acetate kinase: ackA (Actkin_03195).
* Acetate <=> Acetyl-CoA. ATP + Acetate + CoA <=> AMP + Diphosphate + Acetyl-CoA (R00235, EC 6.2.1.1). Catalysed by acetyl-CoA synthetase: acsA_1 (Actkin_00284), acsA_2 (Actkin_00548), acsA_4 (Actkin_02691).
* 10-Formyltetrahydrofolate <=> 5,10-Methenyltetrahydrofolate. 5,10-Methenyltetrahydrofolate + H2O <=> 10-Formyltetrahydrofolate + H+ (R01655, EC 3.5.4.9). Catalysed by methylenetetrahydrofolate dehydrogenase (NADP+) / methenyltetrahydrofolate cyclohydrolase: folD_1 (Actkin_02458), folD_3 (Actkin_05808).
* 5,10-Methenyltetrahydrofolate <=> 5,10-Methylenetetrahydrofolate. 5,10-Methylenetetrahydrofolate + NADP+ <=> 5,10-Methenyltetrahydrofolate + NADPH (R01220, EC 1.5.1.5). Catalysed by methylenetetrahydrofolate dehydrogenase (NADP+) / methenyltetrahydrofolate cyclohydrolase: folD_1, folD_3.
* 5,10-Methylenetetrahydrofolate <=> 5-Methyltetrahydrofolate. 5-Methyltetrahydrofolate + NAD+ <=> 5,10-Methylenetetrahydrofolate + NADH + H+ (R07168, EC 1.5.1.54). Catalysed by methylenetetrahydrofolate reductase (NADH): metF (Actkin_01607).
* Cadaverine <=> 5-Aminopentanal. Cadaverine + 2-Oxoglutarate <=> 5-Aminopentanal + L-Glutamate (R12214, EC 2.6.1.82). Catalysed by putrescine aminotransferase: patA_2 (Actkin_05775).
* (2R)-O-Phospho-3-sulfolactate <=> (2R)-3-Sulfolactate. (2R)-O-Phospho-3-sulfolactate + H2O <=> (2R)-3-Sulfolactate + Orthophosphate (R05789, EC 3.1.3.71). Catalysed by 2-phosphosulfolactate phosphatase: Actkin_01324.
* (2R)-3-Sulfolactate <=> 3-Sulfopyruvate. (2R)-3-Sulfolactate + NAD+ <=> 3-Sulfopyruvate + NADH + H+ (R07136, EC 1.1.1.37). Catalysed by malate dehydrogenase: mdh.
* 3,4-Dihydroxyphenylacetate <=> 2-Hydroxy-5-carboxymethylmuconate semialdehyde. 3,4-Dihydroxyphenylacetate + Oxygen <=> 2-Hydroxy-5-carboxymethylmuconate semialdehyde (R03303, EC 1.13.11.15). Catalysed by 3,4-dihydroxyphenylacetate 2,3-dioxygenase: hpcB (Actkin_03780).
* 2-Hydroxy-5-carboxymethylmuconate semialdehyde <=> 5-Carboxymethyl-2-hydroxymuconate. 2-Hydroxy-5-carboxymethylmuconate semialdehyde + NAD+ + H2O <=> 5-Carboxymethyl-2-hydroxymuconate + NADH + H+ (R04418, EC 1.2.1.60). Catalysed by 5-carboxymethyl-2-hydroxymuconic-semialdehyde dehydrogenase: amnC (Actkin_03777).
* L-Ribulose 5-phosphate <=> D-Xylulose 5-phosphate (R05850, EC 5.1.3.4). Catalysed by L-ribulose-5-phosphate 4-epimerase: ulaF (Actkin_02870).
* 2-Dehydro-3-deoxy-D-gluconate <=> 2-Dehydro-3-deoxy-6-phospho-D-gluconate. ATP + 2-Dehydro-3-deoxy-D-gluconate <=> ADP + 2-Dehydro-3-deoxy-6-phospho-D-gluconate (R01541, EC 2.7.1.45). Catalysed by 2-dehydro-3-deoxygluconokinase: kdgK_2 (Actkin_02718).
* 3-Oxopropanoate <=> Acetyl-CoA. 3-Oxopropanoate + CoA + NAD+ <=> Acetyl-CoA + CO2 + NADH + H+ (R00705, EC 1.2.1.18, 1.2.1.27). Catalysed by malonate-semialdehyde dehydrogenase (acetylating) / methylmalonate-semialdehyde dehydrogenase: mmsA_1 (Actkin_02929), mmsA_2 (Actkin_05297).
* 3-Oxopropanoate <=> Acetyl-CoA. 3-Oxopropanoate + CoA + NADP+ <=> Acetyl-CoA + CO2 + NADPH + H+ (R00706, EC 1.2.1.18). Catalysed by malonate-semialdehyde dehydrogenase (acetylating) / methylmalonate-semialdehyde dehydrogenase: mmsA_1, mmsA_2.
* D-Fructose 6-phosphate <=> D-Fructose 1,6-bisphosphate. ATP + D-Fructose 6-phosphate <=> ADP + D-Fructose 1,6-bisphosphate (R00756, EC 2.7.1.11). Catalysed by ATP-dependent phosphofructokinase / diphosphate-dependent phosphofructokinase: pfp (Actkin_01595).
* (Z)-But-2-ene-1,2,3-tricarboxylate <=> (2S,3R)-3-Hydroxybutane-1,2,3-tricarboxylate. (2S,3R)-3-Hydroxybutane-1,2,3-tricarboxylate <=> (Z)-But-2-ene-1,2,3-tricarboxylate + H2O (R04425, EC 4.2.1.99). Catalysed by aconitate hydratase A / 2-methylisocitrate dehydratase: acnA.
* Acetaldehyde <=> Acetate. Acetaldehyde + NAD+ + H2O <=> Acetate + NADH + H+ (R00710, EC 1.2.1.3). Catalysed by aldehyde dehydrogenase (NAD+): ald_1 (Actkin_01322), betB_1 (Actkin_03782), aldA_2 (Actkin_05688).
* Glycolate <=> Glyoxylate. Glycolate + Oxygen <=> Glyoxylate + Hydrogen peroxide (R00475, EC 1.1.3.15). Catalysed by glycolate dehydrogenase FAD-linked subunit: Actkin_01505, Actkin_06296.
* Glycolate <=> Glyoxylate. Glycolate + Acceptor <=> Glyoxylate + Reduced acceptor (R00476, EC 1.1.99.14). Catalysed by glycolate dehydrogenase FAD-linked subunit: Actkin_01505, Actkin_06296.
* Glycolate <=> Glyoxylate. Glycolate + NAD+ <=> Glyoxylate + NADH + H+ (R00717, EC 1.1.1.26). Catalysed by glyoxylate reductase: ghrB.
